De Novo Triacylglycerol Biosynthesis TG(18:0/18:0/20:1(11Z)) (SMP0089821, PW090841)

Organism: Rattus norvegicus
Category: Metabolic

Description
A triglyceride (TG, triacylglycerol, TAG, or triacylglyceride) is an ester derived from glycerol and three fatty acids. Triglycerides are the main constituents of body fat in humans and other animals, as well as vegetable fat. They are also present in the blood to enable the bidirectional transference of adipose fat and blood glucose from the liver, and are a major component of human skin oils (Wikipedia). De novo biosynthesis of triglycerides is also known as the phosphatidic acid pathway, and it is mainly associated with the liver and adipose tissue. All membrane-localized enzymes are coloured dark green in the image. First, dihydroxyacetone phosphate (or glycerone phosphate) from glycolysis is used by the cytosolic enzyme glycerol-3-phosphate dehydrogenase [NAD(+)] to synthesize sn-glycerol 3-phosphate. Second, the mitochondrial outer membrane enzyme glycerol-3-phosphate acyltransferase esterifies an acyl-group to the sn-1 position of sn-glycerol 3-phosphate to form 1-acyl-sn-glycerol 3-phosphate (lysophosphatidic acid or LPA). The next three steps are localized to the endoplasmic reticulum membrane. The enzyme 1-acyl-sn-glycerol-3-phosphate acyltransferase converts LPA into phosphatidic acid (1,2-diacyl-sn-glycerol 3-phosphate) by esterifying an acyl-group to the sn-2 position of the glycerol backbone. Next, magnesium-dependent phosphatidate phosphatase catalyzes the conversion of phosphatidic acid into diacylglycerol. Last, the enzyme diacylglycerol O-acyltransferase synthesizes triacylglycerol from diacylglycerol and a fatty acyl-CoA.

Proteins
Glycerol-3-phosphate dehydrogenase [NAD(+)] (Gpd1l, D3ZAP9); Glycerol-3-phosphate acyltransferase 2, mitochondrial (Gpat2, D3ZI76); 1-acylglycerol-3-phosphate O-acyltransferase 1; Lipin 2; Diacylglycerol O-acyltransferase 1 (Dgat1, Q9ERM3)

Metabolites
Coenzyme A; DG(18:0/18:0/0:0); Dihydroxyacetone phosphate; Glycerol 3-phosphate; Gondoyl-CoA; Hydrogen Ion; LPA(18:0/0:0); NAD; NADH; PA(18:0/18:0); Phosphate; Stearoyl-CoA; TG(18:0/18:0/20:1(11Z))[iso3]; Water

Reactions
1. NADH + Dihydroxyacetone phosphate + Hydrogen Ion => NAD + Glycerol 3-phosphate; enzyme: Glycerol-3-phosphate dehydrogenase [NAD(+)], cytoplasmic (Gpd1l)
2. Stearoyl-CoA + Glycerol 3-phosphate => Coenzyme A + LPA(18:0/0:0); enzyme: Glycerol-3-phosphate acyltransferase 2, mitochondrial (Gpat2)
3. Transport: LPA(18:0/0:0) [Mitochondrial Outer Membrane] => LPA(18:0/0:0) [Endoplasmic Reticulum Membrane]
4. Stearoyl-CoA + LPA(18:0/0:0) => Coenzyme A + PA(18:0/18:0); enzyme: 1-acylglycerol-3-phosphate O-acyltransferase 1
5. Water + PA(18:0/18:0) => DG(18:0/18:0/0:0) + Phosphate; enzyme: Lipin 2
6. Gondoyl-CoA + DG(18:0/18:0/0:0) => Coenzyme A + TG(18:0/18:0/20:1(11Z))[iso3]; enzyme: Diacylglycerol O-acyltransferase (Dgat1)

Linked pathways
Glycolysis via Dihydroxyacetone phosphate